Glycine, serine and threonine metabolism in Lactobacillus crispatus
Subsystem of Lactobacillus crispatus strain VMC7 (Tjmoutinho/Lactobacillus), a genome-scale metabolic model of Lactobacillus crispatus. It holds 15 reactions and 18 genes.
The model file names no subsystems; reactions are grouped by the subsystem or pathway that their identifiers have in BiGG, VMH, KEGG or MetaCyc, so a group may be only a fragment of its pathway.

1. ATP:L-aspartate 4-phosphotransferase (rxn00337_c), EC 2.7.2.4
   ATP + L-Aspartate <-> ADP + 4-Phospho-L-aspartate  (cytosol)
   Genes: 47770__SBML_DOT SBML_DOT__peg_._1604 or 47770__SBML_DOT SBML_DOT__peg_._682

2. L-Aspartate-4-semialdehyde:NADP+ oxidoreductase (phosphorylating) (rxn01643_c), EC 1.2.1.11
   NADPH + H+ + 4-Phospho-L-aspartate -> NADP + Phosphate + L-Aspartate4-semialdehyde  (cytosol)
   Genes: 47770__SBML_DOT SBML_DOT__peg_._73 or 47770__SBML_DOT SBML_DOT__peg_._73

3. L-Homoserine:NAD+ oxidoreductase (rxn01301_c), EC 1.1.1.3
   NAD + L-Homoserine <-> NADH + H+ + L-Aspartate4-semialdehyde  (cytosol)
   Genes: 47770__SBML_DOT SBML_DOT__peg_._416 or 47770__SBML_DOT SBML_DOT__peg_._416

4. L-Homoserine:NADP+ oxidoreductase (rxn01302_c), EC 1.1.1.3
   NADP + L-Homoserine <-> NADPH + H+ + L-Aspartate4-semialdehyde  (cytosol)
   Genes: 47770__SBML_DOT SBML_DOT__peg_._416 or 47770__SBML_DOT SBML_DOT__peg_._416

5. ATP:(R)-glycerate 3-phosphotransferase (rxn01102_c), EC 2.7.1.31
   ATP + Glycerate <-> ADP + H+ + 3-Phosphoglycerate  (cytosol)
   Genes: 47770__SBML_DOT SBML_DOT__peg_._1234 or 47770__SBML_DOT SBML_DOT__peg_._2205

6. 5,10-Methylenetetrahydrofolate:glycine hydroxymethyltransferase (rxn00692_c), EC 2.1.2.1
   H2O + Glycine + 5-10-Methylenetetrahydrofolate <-> L-Serine + Tetrahydrofolate  (cytosol)
   Genes: 47770__SBML_DOT SBML_DOT__peg_._1775 or 47770__SBML_DOT SBML_DOT__peg_._808

7. L-serine ammonia-lyase (rxn00165_c), EC 4.2.1.13, 4.3.1.17, 4.3.1.19
   L-Serine -> NH3 + Pyruvate  (cytosol)
   Genes: 47770__SBML_DOT SBML_DOT__peg_._357 and 47770__SBML_DOT SBML_DOT__peg_._358

8. D-Glycerate:NADP+ 2-oxidoreductase (rxn01013_c), EC 1.1.1.79, 1.1.1.81
   NADP + Glycerate <-> NADPH + H+ + Hydroxypyruvate  (cytosol)
   Genes: 47770__SBML_DOT SBML_DOT__peg_._1842 or 47770__SBML_DOT SBML_DOT__peg_._1842

9. D-Glycerate:NAD+ 2-oxidoreductase (rxn01011_c), EC 1.1.1.26, 1.1.1.29, 1.1.1.81
   NAD + Glycerate <-> NADH + H+ + Hydroxypyruvate  (cytosol)
   Genes: 47770__SBML_DOT SBML_DOT__peg_._1842 or 47770__SBML_DOT SBML_DOT__peg_._1842 or 47770__SBML_DOT SBML_DOT__peg_._1842

10. ATP:L-homoserine O-phosphotransferase (rxn01300_c), EC 2.7.1.39
   ATP + L-Homoserine <-> ADP + H+ + O-Phospho-L-homoserine  (cytosol)
   Genes: 47770__SBML_DOT SBML_DOT__peg_._417

11. O-phospho-L-homoserine phosphate-lyase (adding water;L-threonine-forming) (rxn01069_c), EC 4.2.3.1, 4.2.99.2
   H2O + O-Phospho-L-homoserine -> Phosphate + L-Threonine  (cytosol)
   Genes: 47770__SBML_DOT SBML_DOT__peg_._683

12. rxn12191 (rxn12191_c), EC 1.1.1.-, 1.1.1.1
   NADP + Choline <-> NADPH + H+ + Betaine aldehyde  (cytosol)
   Genes: 47770__SBML_DOT SBML_DOT__peg_._225 or 47770__SBML_DOT SBML_DOT__peg_._471 or 47770__SBML_DOT SBML_DOT__peg_._472 or 47770__SBML_DOT SBML_DOT__peg_._805

13. choline dehydrogenase (rxn10770_c), EC 1.1.1.1
   NAD + Choline <-> NADH + H+ + Betaine aldehyde  (cytosol)
   Genes: 47770__SBML_DOT SBML_DOT__peg_._225 or 47770__SBML_DOT SBML_DOT__peg_._471 or 47770__SBML_DOT SBML_DOT__peg_._472 or 47770__SBML_DOT SBML_DOT__peg_._805

14. (R)-1-Aminopropan-2-ol:NAD+ oxidoreductase (rxn02667_c), EC 1.1.1.75
   NAD + 1-Aminopropan-2-ol -> NADH + H+ + Aminoacetone  (cytosol)

15. Aminoacetone:oxygen oxidoreductase(deaminating)(flavin-containing) (rxn01833_c), EC 1.4.3.21, 1.4.3.4
   H2O + O2 + Aminoacetone -> NH3 + H2O2 + 2-Oxopropanal  (cytosol)

Genes: 47770__SBML_DOT, SBML_DOT__peg_._357, SBML_DOT__peg_._358, SBML_DOT__peg_._1604, SBML_DOT__peg_._682, SBML_DOT__peg_._1234, SBML_DOT__peg_._2205, SBML_DOT__peg_._1775, SBML_DOT__peg_._808, SBML_DOT__peg_._416, SBML_DOT__peg_._73, SBML_DOT__peg_._1842, SBML_DOT__peg_._417, SBML_DOT__peg_._225, SBML_DOT__peg_._471, SBML_DOT__peg_._472, SBML_DOT__peg_._805, SBML_DOT__peg_._683